AGORA2 Escherichia coli BCE001 MS16: Nucleotide interconversion
Organism: Escherichia coli BCE001 MS16
86 reactions and 74 genes.

1. 2,3-Cyclic UMP 3-nucleotidohydrolase (23PDE2), EC 3.1.4.16
   2,3-cyclic UMP(1-) + Water -> 3-UMP(2-) + proton  (cytosol)
   Genes: ECBCE001MS16_RS23335

2. 2,3-Cyclic CMP 3-nucleotidohydrolase (23PDE4), EC 3.1.4.16
   2,3-Cyclic CMP + Water -> 3-cmp + proton  (cytosol)
   Genes: ECBCE001MS16_RS23335

3. 2,3-Cyclic AMP 3-nucleotidohydrolase (23PDE7), EC 3.1.4.16
   2,3-Cyclic AMP + Water -> 3-AMP(2-) + proton  (cytosol)
   Genes: ECBCE001MS16_RS23335

4. 2,3-Cyclic GMP 3-nucleotidohydrolase (23PDE9), EC 3.1.4.16
   2,3-Cyclic GMP + Water -> 3-GMP + proton  (cytosol)
   Genes: ECBCE001MS16_RS23335

5. Adenylate Kinase (ADK1), EC 2.7.4.3
   AMP + ATP <-> 2 ADP  (cytosol)
   Genes: 1116037.3.330_17.peg

6. Adentylate Kinase (GTP) (ADK3), EC 2.7.4.10, 2.7.4.4
   AMP + GTP <-> ADP + GDP  (cytosol)
   Genes: 1116037.3.330_17.peg

7. Adenylate Cyclase (ADNCYC), EC 4.6.1.1
   ATP -> 3,5-cyclic AMP(1-) + Diphosphate  (cytosol)
   Genes: (ECBCE001MS16_RS16235 or WP_001701718.1 or ECBCE001MS16_RS21315) or (ECBCE001MS16_RS21315 or WP_001701718.1 or ECBCE001MS16_RS16235)

8. 3, 5-Cyclic-Nucleotide Phosphodiesterase (PDE1), EC 3.1.4.17, 3.1.4.53
   3,5-cyclic AMP(1-) + Water -> AMP + proton  (cytosol)
   Genes: ECBCE001MS16_RS18145 or ECBCE001MS16_RS16120

9. ADPribose Diphosphatase (ADPRDP), EC 3.6.1.13
   ADPribose + Water -> AMP + 2 proton + alpha-D-Ribose 5-phosphate  (cytosol)
   Genes: ECBCE001MS16_RS16130 or WP_000917117.1

10. AMP nucleosidase (AMPN), EC 3.2.2.4
   AMP + Water -> Adenine + alpha-D-Ribose 5-phosphate  (cytosol)
   Genes: WP_001060244.1 or ECBCE001MS16_RS10465

11. adenine deaminase (ADD), EC 3.5.4.2
   Adenine + Water + proton -> Hypoxanthine + Ammonium  (cytosol)
   Genes: WP_001065694.1 or ECBCE001MS16_RS20550

12. hypoxanthine dehydrogenase (HXAND), EC 1.17.1.4
   Water + Hypoxanthine + Nicotinamide adenine dinucleotide -> proton + Nicotinamide adenine dinucleotide - reduced + Xanthine  (cytosol)
   Genes: ECBCE001MS16_RS00700 or ECBCE001MS16_RS15125 or ECBCE001MS16_RS15130 or ECBCE001MS16_RS15135

13. Purine-Nucleoside Phosphorylase (Xanthosine) (PUNP7), EC 2.4.2.-, 2.4.2.1
   hydrogenphosphate + xanthosine <-> alpha-D-Ribose 1-phosphate + Xanthine  (cytosol)
   Genes: ECBCE001MS16_RS24105 or WP_000224877.1

14. Purine-Nucleoside Phosphorylase (Adenosine) (PUNP1), EC 2.4.2.1
   Adenosine + hydrogenphosphate <-> Adenine + alpha-D-Ribose 1-phosphate  (cytosol)
   Genes: ECBCE001MS16_RS24105 or WP_000224877.1

15. Ap4A hydrolase (AP4AH), EC 3.6.1.41
   P(1),P(4)-bis(5-adenosyl) tetraphosphate(4-) + Water -> 2 ADP + 2 proton  (cytosol)
   Genes: ECBCE001MS16_RS24465

16. 3, 5-Bisphosphate Nucleotidase (BPNT), EC 3.1.3.7, 3.1.3.97
   Water + adenosine 3,5-bismonophosphate(4-) -> AMP + hydrogenphosphate  (cytosol)
   Genes: ECBCE001MS16_RS23340

17. 3,5-Cyclic-nucleotide 5-nucleotidohydrolase (CNNH)
   3,5-Cyclic nucleotide + Water <-> Nucleoside 5-phosphate  (cytosol)
   Genes: ECBCE001MS16_RS18145 or ECBCE001MS16_RS16120

18. ATPcytidine 5-Phosphotransferase (CYTDK1), EC 2.7.1.213, 2.7.1.48
   ATP + Cytidine -> ADP + CMP + proton  (cytosol)
   Genes: ECBCE001MS16_RS10940 or WP_001295424.1 or (WP_000808376.1 or ECBCE001MS16_RS14750)

19. cytidine kinase (GTP) (CYTDK2), EC 2.7.1.213, 2.7.1.48
   Cytidine + GTP -> CMP + GDP + proton  (cytosol)
   Genes: ECBCE001MS16_RS10940 or WP_001295424.1 or (ECBCE001MS16_RS14750 or WP_000808376.1)

20. Cytidylate Kinase (CMP) (CYTK1), EC 2.7.4.14, 2.7.4.25
   ATP + CMP <-> ADP + CDP  (cytosol)
   Genes: ECBCE001MS16_RS04560 or WP_000125016.1

21. adenylate kinase (CTP) (ADK5)
   AMP + CTP <-> ADP + CDP  (cytosol)
   Genes: 1116037.3.330_17.peg

22. Nucleoside-Diphosphate Kinase (ATP:CDP) (NDPK3), EC 2.7.4.6
   ATP + CDP <-> ADP + CTP  (cytosol)
   Genes: ECBCE001MS16_RS13375 or WP_000963837.1

23. dCTP deaminase (DCTPD2), EC 3.5.4.13
   CTP + Water + proton -> Ammonium + UTP  (cytosol)
   Genes: ECBCE001MS16_RS10935 or WP_001234767.1

24. CTP Synthase (NH3) (CTPS1), EC 6.3.4.2
   ATP + Ammonium + UTP -> ADP + CTP + 2 proton + hydrogenphosphate  (cytosol)
   Genes: ECBCE001MS16_RS14610 or (WP_001701534.1 or ECBCE001MS16_RS16845)

25. ribonucleoside-triphosphate reductase (CTP) (RNTR3), EC 1.17.4.2
   CTP + Reduced thioredoxin -> dCTP + Water + Oxidized thioredoxin  (cytosol)
   Genes: ECBCE001MS16_RS23450

26. adenylate kinase (dCTP) (ADK8)
   AMP + dCTP <-> ADP + dCDP  (cytosol)
   Genes: 1116037.3.330_17.peg

27. Cytidylate Kinase (dCMP) (CYTK2), EC 2.7.4.13, 2.7.4.14, 2.7.4.25
   ATP + dCMP <-> ADP + dCDP  (cytosol)
   Genes: WP_000125016.1 or ECBCE001MS16_RS04560

28. Nucleoside-Diphosphate Kinase (ATP:dCDP) (NDPK7), EC 2.7.4.6
   ATP + dCDP <-> ADP + dCTP  (cytosol)
   Genes: ECBCE001MS16_RS13375 or WP_000963837.1

29. dCTP deaminase (DCTPD), EC 3.5.4.13
   dCTP + Water + proton -> dUTP + Ammonium  (cytosol)
   Genes: WP_001234767.1 or ECBCE001MS16_RS10935

30. adenylate kinase (dUTP) (ADK11)
   AMP + dUTP <-> ADP + dUDP  (cytosol)
   Genes: 1116037.3.330_17.peg

31. Nucleoside-Diphosphate Kinase (ATP:dUDP) (NDPK6), EC 2.7.4.6
   ATP + dUDP <-> ADP + dUTP  (cytosol)
   Genes: ECBCE001MS16_RS13375 or WP_000963837.1

32. ATP:dUMP Phosphotransferase (URIDK3), EC 3.2.1.18
   ATP + dUMP <-> ADP + dUDP  (cytosol)
   Genes: WP_001295237.1 or ECBCE001MS16_RS20445 or ECBCE001MS16_RS22680

33. UTPcytidine 5-phosphotransferase (CYTDK4), EC 2.7.1.48
   Cytidine + UTP -> CMP + proton + UDP  (cytosol)
   Genes: ECBCE001MS16_RS10940 or WP_001295424.1 or (ECBCE001MS16_RS14750 or WP_000808376.1)

34. Nucleoside-Diphosphate Kinase (ATP:UDP) (NDPK2), EC 2.7.4.6
   ATP + UDP <-> ADP + UTP  (cytosol)
   Genes: 1116037.3.2609_16.peg

35. ribonucleoside-triphosphate reductase (UTP) (RNTR4), EC 1.17.4.2
   Reduced thioredoxin + UTP -> dUTP + Water + Oxidized thioredoxin  (cytosol)
   Genes: ECBCE001MS16_RS23450

36. Uridine triphosphate:AMP phosphotransferase (UTPATPT), EC 2.7.4.10
   AMP + UTP <-> ADP + UDP  (cytosol)
   Genes: 1116037.3.330_17.peg

37. Ribonucleoside-Diphosphate Reductase (CDP) (RNDR3), EC 1.17.4.1
   CDP + Reduced thioredoxin -> dCDP + Water + Oxidized thioredoxin  (cytosol)
   Genes: ECBCE001MS16_RS11790 or (ECBCE001MS16_RS14040 and ECBCE001MS16_RS14045 and ECBCE001MS16_RS14035) or ECBCE001MS16_RS11785

38. Deoxyguanylate Kinase (dGMP:ATP) (DGK1), EC 2.7.4.12, 2.7.4.13, 2.7.4.8
   ATP + dGMP <-> ADP + dGDP  (cytosol)
   Genes: (ECBCE001MS16_RS22680 or WP_001295237.1 or ECBCE001MS16_RS20445) or (ECBCE001MS16_RS22680 or WP_001295237.1 or ECBCE001MS16_RS20445)

39. adenylate kinase (dGTP) (ADK9)
   AMP + dGTP <-> ADP + dGDP  (cytosol)
   Genes: 1116037.3.330_17.peg

40. Nucleoside-Diphosphate Kinase (ATP:dGDP) (NDPK5), EC 2.7.4.6
   ATP + dGDP <-> ADP + dGTP  (cytosol)
   Genes: ECBCE001MS16_RS13375 or WP_000963837.1

41. Nucleoside triphosphate tripolyhydrolase (NTPTP1), EC 3.1.5.1
   dGTP + Water -> Deoxyguanosine + triphosphate(5-)  (cytosol)
   Genes: WP_000057067.1

42. adenylate kinase (Inorganic triphosphate) (ADK2), EC 2.7.4.3
   AMP + triphosphate(5-) <-> ADP + Diphosphate  (cytosol)
   Genes: WP_001220233.1 or ECBCE001MS16_RS01675

43. Deoxyuridine Kinase (ATP:Deoxyuridine) (DURIK1), EC 2.7.1.145, 2.7.1.21
   ATP + Deoxyuridine -> ADP + dUMP + proton  (cytosol)
   Genes: (ECBCE001MS16_RS06480 or WP_001700731.1) or WP_001173673.1

44. Thymidylate Synthase (TMDS), EC 2.1.1.45
   dUMP + 5,10-Methylenetetrahydrofolate -> 7,8-Dihydrofolate + dTMP  (cytosol)
   Genes: 1116037.3.2904_20.peg

45. DTMP Kinase (DTMPK), EC 2.7.4.12, 2.7.4.13, 2.7.4.9
   ATP + dTMP -> ADP + dTDP  (cytosol)
   Genes: WP_001257000.1 or ECBCE001MS16_RS05550

46. adenylate kinase (dTTP) (ADK10)
   AMP + dTTP <-> ADP + dTDP  (cytosol)
   Genes: 1116037.3.330_17.peg

47. Nucleoside-Diphosphate Kinase (ATP:dTDP) (NDPK4), EC 2.7.4.6
   ATP + dTDP <-> ADP + dTTP  (cytosol)
   Genes: ECBCE001MS16_RS13375 or WP_000963837.1

48. Deoxyuridine Phosphorylase (DURIPP), EC 2.4.2.1, 2.4.2.2, 2.4.2.3, 2.4.2.4
   Deoxyuridine + hydrogenphosphate <-> 2-Deoxy-D-ribose 1-phosphate + uracil  (cytosol)
   Genes: ECBCE001MS16_RS24105 or WP_000224877.1

49. guanosine-5-triphosphate,3-diphosphate diphosphatase (GTPDPDP), EC 3.6.1.40
   Guanosine 3-diphosphate 5-triphosphate + Water -> proton + hydrogenphosphate + Guanosine 3,5-bis(diphosphate)  (cytosol)
   Genes: WP_001299253.1 or ECBCE001MS16_RS21170

50. guanosine-3,5-bis(diphosphate) 3-diphosphatase (PPGPPDP), EC 3.1.7.2
   Water + Guanosine 3,5-bis(diphosphate) -> GDP + Diphosphate  (cytosol)
   Genes: ECBCE001MS16_RS14630 or ECBCE001MS16_RS20455

51. Inosine hydrolase (INSH), EC 3.2.2.8
   Water + Inosine -> Hypoxanthine + D-ribose  (cytosol)
   Genes: (ECBCE001MS16_RS11435 or ECBCE001MS16_RS24355) or WP_001114536.1

52. Nucleoside-Diphosphate Kinase (ATP:GDP) (NDPK1), EC 2.7.4.6
   ATP + GDP <-> ADP + GTP  (cytosol)
   Genes: ECBCE001MS16_RS13375 or WP_000963837.1

53. Nucleoside-Diphosphate Kinase (ATP:DIDP) (NDPK10), EC 2.7.4.6
   ATP + dIDP <-> ADP + dITP(4-)  (cytosol)
   Genes: WP_000963837.1

54. ATP:nucleoside-phosphate phosphotransferase (NPPH)
   ATP + Nucleoside phosphate <-> ADP + Nucleoside diphosphate  (cytosol)
   Genes: ECBCE001MS16_RS22680 or ECBCE001MS16_RS20445 or WP_001295237.1

55. 5-Nucleotidase (dAMP) (NTD6), EC 3.1.3.5, 3.1.3.89
   dAMP(2-) + Water -> 2-deoxyadenosine + hydrogenphosphate  (cytosol)
   Genes: ECBCE001MS16_RS01705

56. Deoxyadenosine Deaminase (DADA), EC 3.5.4.4
   2-deoxyadenosine + Water + proton -> Deoxyinosine + Ammonium  (cytosol)
   Genes: ECBCE001MS16_RS08580 or WP_000567488.1

57. 5-Nucleotidase (AMP) (NTD7), EC 3.1.3.5
   AMP + Water -> Adenosine + hydrogenphosphate  (cytosol)
   Genes: ECBCE001MS16_RS01705

58. Adenosine Kinase (ADNK1), EC 2.7.1.20, 2.7.1.74
   Adenosine + ATP -> ADP + AMP + proton  (cytosol)
   Genes: ECBCE001MS16_RS24735 or WP_001269520.1

59. 5-Nucleotidase (dGMP) (NTD8), EC 3.1.3.5, 3.1.3.89
   dGMP + Water -> Deoxyguanosine + hydrogenphosphate  (cytosol)
   Genes: ECBCE001MS16_RS01705

60. 3, 5-Cyclic-Nucleotide Phosphodiesterase (PDE4), EC 3.1.4.17, 3.1.4.35
   3,5-cyclic GMP(1-) + Water -> GMP + proton  (cytosol)
   Genes: ECBCE001MS16_RS18145 or ECBCE001MS16_RS16120

61. Guanylate Kinase (GMP:ATP) (GK1), EC 2.7.4.8
   ATP + GMP <-> ADP + GDP  (cytosol)
   Genes: (WP_001295237.1 or ECBCE001MS16_RS20445 or ECBCE001MS16_RS22680) or (ECBCE001MS16_RS20445 or WP_001295237.1 or ECBCE001MS16_RS22680)

62. guanylate kinase (GMPdATP) (GK2), EC 2.7.4.8
   dATP + GMP <-> dADP + GDP  (cytosol)
   Genes: ECBCE001MS16_RS22680 or ECBCE001MS16_RS20445 or WP_001295237.1

63. adenylate kinase (dATP) (ADK7)
   AMP + dATP <-> ADP + dADP  (cytosol)
   Genes: 1116037.3.330_17.peg

64. Nucleoside-Diphosphate Kinase (ATP:dADP) (NDPK8), EC 2.7.4.6
   ATP + dADP <-> ADP + dATP  (cytosol)
   Genes: ECBCE001MS16_RS13375 or WP_000963837.1

65. ATP:AMP Phosphotransferase Ec:2.7.4.11 (r0345)
   ATP + dAMP(2-) <-> ADP + dADP  (cytosol)
   Genes: ECBCE001MS16_RS01675 or WP_001220233.1

66. GMP Reductase (GMPR), EC 1.7.1.7
   GMP + 2 proton + Nicotinamide adenine dinucleotide phosphate - reduced -> IMP + Nicotinamide adenine dinucleotide phosphate + Ammonium  (cytosol)
   Genes: 1116037.3.4840.peg

67. Adenylosuccinate Synthase (ADSS), EC 6.3.4.4
   L-aspartate + GTP + IMP -> N6-(1,2-Dicarboxyethyl)-AMP + GDP + 2 proton + hydrogenphosphate  (cytosol)
   Genes: 1116037.3.4525.peg

68. IMP Dehydrogenase (IMPD), EC 1.1.1.205
   Water + IMP + Nicotinamide adenine dinucleotide -> proton + Nicotinamide adenine dinucleotide - reduced + Xanthosine 5-phosphate  (cytosol)
   Genes: 1116037.3.2597_19.peg

69. GMP Synthase (GMPS2), EC 6.3.5.2
   ATP + L-glutamine + Water + Xanthosine 5-phosphate -> AMP + L-glutamate + GMP + 2 proton + Diphosphate  (cytosol)
   Genes: 1116037.3.2598_17.peg

70. 5-Nucleotidase (GMP) (NTD9), EC 3.1.3.5
   GMP + Water -> Guanosine + hydrogenphosphate  (cytosol)
   Genes: ECBCE001MS16_RS01705

71. Guanosine ribohydrolase (GNNUC), EC 3.2.2.1
   Guanosine + Water -> Guanine + D-ribose  (cytosol)
   Genes: ECBCE001MS16_RS24355 or ECBCE001MS16_RS11435

72. guanosine kinase (GSNK), EC 2.7.1.73
   ATP + Guanosine -> ADP + GMP + proton  (cytosol)
   Genes: ECBCE001MS16_RS01690

73. Guanosine Aminohydrolase (r1384), EC 3.5.4.15
   Guanosine + Water + proton <-> Ammonium + xanthosine  (cytosol)
   Genes: ECBCE001MS16_RS10755

74. Xanthosine hydrolase (XTSNH), EC 3.2.2.8
   Water + xanthosine -> D-ribose + Xanthine  (cytosol)
   Genes: ECBCE001MS16_RS24355 or ECBCE001MS16_RS11435

75. 5-Nucleotidase (XMP) (NTD10), EC 3.1.3.5
   Water + Xanthosine 5-phosphate -> hydrogenphosphate + xanthosine  (cytosol)
   Genes: ECBCE001MS16_RS01705

76. Ribonucleoside-Diphosphate Reductase (ADP) (RNDR1), EC 1.17.4.1
   ADP + Reduced thioredoxin -> dADP + Water + Oxidized thioredoxin  (cytosol)
   Genes: ECBCE001MS16_RS11790 or (ECBCE001MS16_RS14040 and ECBCE001MS16_RS14045 and ECBCE001MS16_RS14035) or ECBCE001MS16_RS11785

77. Ribonucleoside-Diphosphate Reductase (GDP) (RNDR2), EC 1.17.4.1
   GDP + Reduced thioredoxin -> dGDP + Water + Oxidized thioredoxin  (cytosol)
   Genes: ECBCE001MS16_RS11790 or (ECBCE001MS16_RS14035 and ECBCE001MS16_RS14045 and ECBCE001MS16_RS14040) or ECBCE001MS16_RS11785

78. Ribonucleoside-Diphosphate Reductase (UDP) (RNDR4), EC 1.17.4.1
   Reduced thioredoxin + UDP -> dUDP + Water + Oxidized thioredoxin  (cytosol)
   Genes: ECBCE001MS16_RS11790 or (ECBCE001MS16_RS14040 and ECBCE001MS16_RS14035 and ECBCE001MS16_RS14045) or ECBCE001MS16_RS11785

79. ribonucleoside-triphosphate reductase (ATP) (RNTR1), EC 1.17.4.2
   ATP + Reduced thioredoxin -> dATP + Water + Oxidized thioredoxin  (cytosol)
   Genes: ECBCE001MS16_RS23450

80. ribonucleoside-triphosphate reductase (GTP) (RNTR2), EC 1.17.4.2
   GTP + Reduced thioredoxin -> dGTP + Water + Oxidized thioredoxin  (cytosol)
   Genes: ECBCE001MS16_RS23450

81. Sulfate Adenylyltransferase (SADT), EC 2.7.7.4
   ATP + proton + sulfate -> 5-adenylyl sulfate(2-) + Diphosphate  (cytosol)
   Genes: 1116037.3.2816_9.peg or 1116037.3.2817_10.peg

82. Adenylyl-Sulfate Kinase (ADSK), EC 2.7.1.25
   5-adenylyl sulfate(2-) + ATP -> ADP + proton + Phosphoadenosine phosphosulfate  (cytosol)
   Genes: 1116037.3.2815.peg

83. Thymidine Kinase (ATP:Thymidine) (TMDK1), EC 2.7.1.145, 2.7.1.21
   ATP + Thymidine -> ADP + dTMP + proton  (cytosol)
   Genes: (WP_001700731.1 or ECBCE001MS16_RS06480) or WP_001173673.1

84. UMP Kinase (UMPK), EC 2.7.4.14, 2.7.4.22, 2.7.4.4
   ATP + UMP <-> ADP + UDP  (cytosol)
   Genes: (WP_001220233.1 or ECBCE001MS16_RS01675) or (ECBCE001MS16_RS20445 or WP_001295237.1 or ECBCE001MS16_RS22680)

85. ITPcytidine 5-phosphotransferase (CYTDK3), EC 2.7.4.14
   Cytidine + ITP(3-) -> CMP + proton + IDP(3-)  (cytosol)
   Genes: (WP_000125016.1 or ECBCE001MS16_RS04560) or (ECBCE001MS16_RS14750 or WP_000808376.1)

86. Nucleoside-Diphosphate Kinase (ATP:IDP) (NDPK9), EC 2.7.4.6
   ATP + IDP(3-) <-> ADP + ITP(3-)  (cytosol)
   Genes: ECBCE001MS16_RS13375 or WP_000963837.1

Genes: ECBCE001MS16_RS23335, WP_001065694.1, ECBCE001MS16_RS20550, 1116037.3.330_17.peg, WP_001220233.1, ECBCE001MS16_RS01675, ECBCE001MS16_RS16235, WP_001701718.1, ECBCE001MS16_RS21315, ECBCE001MS16_RS24735, WP_001269520.1, ECBCE001MS16_RS16130, WP_000917117.1, 1116037.3.2815.peg, 1116037.3.4525.peg, WP_001060244.1, ECBCE001MS16_RS10465, ECBCE001MS16_RS24465, ECBCE001MS16_RS23340, ECBCE001MS16_RS18145, ECBCE001MS16_RS16120, ECBCE001MS16_RS14610, WP_001701534.1, ECBCE001MS16_RS16845, ECBCE001MS16_RS10940, WP_001295424.1, WP_000808376.1, ECBCE001MS16_RS14750, WP_000125016.1, ECBCE001MS16_RS04560, ECBCE001MS16_RS08580, WP_000567488.1, WP_001234767.1, ECBCE001MS16_RS10935, ECBCE001MS16_RS22680, WP_001295237.1, ECBCE001MS16_RS20445, WP_001257000.1, ECBCE001MS16_RS05550, ECBCE001MS16_RS06480, WP_001700731.1, WP_001173673.1, ECBCE001MS16_RS24105, WP_000224877.1, 1116037.3.4840.peg, 1116037.3.2598_17.peg, ECBCE001MS16_RS24355, ECBCE001MS16_RS11435, ECBCE001MS16_RS01690, WP_001299253.1, ECBCE001MS16_RS21170, ECBCE001MS16_RS00700, ECBCE001MS16_RS15125, ECBCE001MS16_RS15130, ECBCE001MS16_RS15135, 1116037.3.2597_19.peg, WP_001114536.1, ECBCE001MS16_RS13375, WP_000963837.1, 1116037.3.2609_16.peg, ECBCE001MS16_RS01705, WP_000057067.1, ECBCE001MS16_RS14630, ECBCE001MS16_RS20455, ECBCE001MS16_RS11790, ECBCE001MS16_RS14040, ECBCE001MS16_RS14045, ECBCE001MS16_RS14035, ECBCE001MS16_RS11785, ECBCE001MS16_RS23450, 1116037.3.2816_9.peg, 1116037.3.2817_10.peg, 1116037.3.2904_20.peg, ECBCE001MS16_RS10755